Fructose and mannose metabolism in Chlamydia pneumoniae TW-183
Subsystem of 182082.4 (emmamglass/ProbioticsAndWomensHealth), a genome-scale metabolic model of Chlamydia pneumoniae TW-183. It holds 6 reactions and 7 genes.
The model file names no subsystems; reactions are grouped by the subsystem or pathway that their identifiers have in BiGG, VMH, KEGG or MetaCyc, so a group may be only a fragment of its pathway.
The model names genes by KEGG entries, such as cpa:CP_0611. These are probably homologs, not this organism's own genes.

reaction | equation | compartment | EC | gene rule | PMID
Diphosphate:Beta-D-Fructose-6-Phosphate 1-Phosphotransferase | PPi + 6-O-phosphonato-beta-D-fructofuranose <-> 1,6-di-O-phosphonato-beta-D-fructofuranose + Phosphate + H+ | cytosol | 2.7.1.90 | cpa:CP_0611 | -
Protein-N(pai)-phosphohistidine:sugar N(pai)-phosphotransferase | D-Fructose + Protein N-pros-phosphohistidine <-> D-fructose-1-phosphate + Protein histidine | cytosol | 2.7.1.69 | caby:Cabys_408 or apal:BN85406060 | -
D-Fructose 1-phosphate D-glyceraldehyde-3-phosphate-lyase | D-fructose-1-phosphate <-> D-Glyceraldehyde + Glycerone-phosphate | cytosol | 4.1.2.13 | cpn:CPn0281 | -
Protein-N(pai)-phosphohistidine:sugar N(pai)-phosphotransferase | D-Mannitol + Protein N-pros-phosphohistidine <-> 1-O-phosphonato-D-mannitol + Protein histidine | cytosol | 2.7.1.69 | dat:HRM2_08670 | -
D-Mannose 6-phosphate 1,6-phosphomutase | D-Mannose1-phosphate <-> D-mannose-6-phosphate | cytosol | 5.4.2.8 | cpn:CPn0056 | -
D-Allose-6-Phosphate Aldose-Ketose-Isomerase | D-Allose 6-phosphate <-> Allulose 6-phosphate | cytosol | 5.3.1.- | pcay:FRD00_24375 | -

Genes: cpa:CP_0611, caby:Cabys_408, apal:BN85406060, cpn:CPn0281, cpn:CPn0056, dat:HRM2_08670, pcay:FRD00_24375